# Biosynthesis of amino acids - Agarivorans sp. B2Z047
KEGG pathway agq01230
Organism: Agarivorans sp. B2Z047 (Prokaryotes > Bacteria > other Gammaproteobacteria > Agarivorans)
Projected from a reference pathway through KEGG orthologs, so not all of it need apply to this organism.
Class: Pathway map

Valine/isoleucine biosynthesis, pyruvate => valine / 2-oxobutanoate => isoleucine (module M00019, complete in this genome)
Step 1: Pyruvate => (S)-2-Acetolactate. (S)-2-Acetolactate + CO2 <=> 2 Pyruvate (R00226, EC 2.2.1.6). Catalysed by acetolactate synthase I/II/III large subunit: ilvG (LQZ07_03130), LQZ07_04715; acetolactate synthase I/III small subunit: ilvN (LQZ07_04720); acetolactate synthase II small subunit: ilvM (LQZ07_03125).
Step 2: (S)-2-Acetolactate <=> 3-Hydroxy-3-methyl-2-oxobutanoic acid (R05071, EC 1.1.1.86). Catalysed by ketol-acid reductoisomerase: ilvC (LQZ07_02830).
Step 3: 3-Hydroxy-3-methyl-2-oxobutanoic acid => (R)-2,3-Dihydroxy-3-methylbutanoate. (R)-2,3-Dihydroxy-3-methylbutanoate + NADP+ <=> 3-Hydroxy-3-methyl-2-oxobutanoic acid + NADPH + H+ (R04440, EC 1.1.1.86). Catalysed by ketol-acid reductoisomerase: ilvC.
* Alternative to steps 2-3: (S)-2-Acetolactate => (R)-2,3-Dihydroxy-3-methylbutanoate. (R)-2,3-Dihydroxy-3-methylbutanoate + NADP+ <=> (S)-2-Acetolactate + NADPH + H+ (R04439, EC 1.1.1.86). Catalysed by ketol-acid reductoisomerase: ilvC.
Step 4: (R)-2,3-Dihydroxy-3-methylbutanoate => 3-Methyl-2-oxobutanoic acid. (R)-2,3-Dihydroxy-3-methylbutanoate <=> 3-Methyl-2-oxobutanoic acid + H2O (R04441, EC 4.2.1.9). Catalysed by dihydroxy-acid dehydratase: ilvD (LQZ07_03120).
Step 5: 3-Methyl-2-oxobutanoic acid <=> L-Valine. L-Valine + 2-Oxoglutarate <=> 3-Methyl-2-oxobutanoic acid + L-Glutamate (R01214, EC 2.6.1.42). Catalysed by branched-chain amino acid aminotransferase: LQZ07_17860.
Step 6: New starting compound: 2-Oxobutanoate => (S)-2-Aceto-2-hydroxybutanoate. Pyruvate + 2-Oxobutanoate <=> (S)-2-Aceto-2-hydroxybutanoate + CO2 (R08648, EC 2.2.1.6). Catalysed by acetolactate synthase I/II/III large subunit: ilvG, LQZ07_04715; acetolactate synthase I/III small subunit: ilvN; acetolactate synthase II small subunit: ilvM.
Step 7: (S)-2-Aceto-2-hydroxybutanoate <=> (R)-3-Hydroxy-3-methyl-2-oxopentanoate (R05069, EC 1.1.1.86). Catalysed by ketol-acid reductoisomerase: ilvC.
Step 8: (R)-3-Hydroxy-3-methyl-2-oxopentanoate => (R)-2,3-Dihydroxy-3-methylpentanoate. (R)-2,3-Dihydroxy-3-methylpentanoate + NADP+ <=> (R)-3-Hydroxy-3-methyl-2-oxopentanoate + NADPH + H+ (R05068, EC 1.1.1.86). Catalysed by ketol-acid reductoisomerase: ilvC.
Step 9: (R)-2,3-Dihydroxy-3-methylpentanoate => (S)-3-Methyl-2-oxopentanoic acid. (R)-2,3-Dihydroxy-3-methylpentanoate <=> (S)-3-Methyl-2-oxopentanoic acid + H2O (R05070, EC 4.2.1.9). Catalysed by dihydroxy-acid dehydratase: ilvD.
Step 10: (S)-3-Methyl-2-oxopentanoic acid <=> L-Isoleucine. L-Isoleucine + 2-Oxoglutarate <=> (S)-3-Methyl-2-oxopentanoic acid + L-Glutamate (R02199, EC 2.6.1.42). Catalysed by branched-chain amino acid aminotransferase: LQZ07_17860.

Lysine biosynthesis, succinyl-DAP pathway, aspartate => lysine (module M00016, complete in this genome)
Step 1: L-Aspartate => 4-Phospho-L-aspartate. ATP + L-Aspartate <=> ADP + 4-Phospho-L-aspartate (R00480, EC 2.7.2.4). Catalysed by aspartate kinase: LQZ07_17505; bifunctional aspartokinase / homoserine dehydrogenase 1: thrA (LQZ07_05585); bifunctional aspartokinase / homoserine dehydrogenase 2: metL (LQZ07_01955).
Step 2: 4-Phospho-L-aspartate => L-Aspartate 4-semialdehyde. L-Aspartate 4-semialdehyde + Orthophosphate + NADP+ <=> 4-Phospho-L-aspartate + NADPH + H+ (R02291, EC 1.2.1.11). Catalysed by aspartate-semialdehyde dehydrogenase: asd (LQZ07_00285), LQZ07_15495.
Step 3: L-Aspartate 4-semialdehyde => (2S,4S)-4-Hydroxy-2,3,4,5-tetrahydrodipicolinate. L-Aspartate 4-semialdehyde + Pyruvate <=> (2S,4S)-4-Hydroxy-2,3,4,5-tetrahydrodipicolinate + H2O (R10147, EC 4.3.3.7). Catalysed by 4-hydroxy-tetrahydrodipicolinate synthase: dapA (LQZ07_18600).
Step 4: (2S,4S)-4-Hydroxy-2,3,4,5-tetrahydrodipicolinate => 2,3,4,5-Tetrahydrodipicolinate. 2,3,4,5-Tetrahydrodipicolinate + NAD+ + H2O <=> (2S,4S)-4-Hydroxy-2,3,4,5-tetrahydrodipicolinate + NADH + H+ (R04198, EC 1.17.1.8). Catalysed by 4-hydroxy-tetrahydrodipicolinate reductase: dapB (LQZ07_07965). Alternatively: 2,3,4,5-Tetrahydrodipicolinate + NADP+ + H2O <=> (2S,4S)-4-Hydroxy-2,3,4,5-tetrahydrodipicolinate + NADPH + H+ (R04199, EC 1.17.1.8). Catalysed by 4-hydroxy-tetrahydrodipicolinate reductase: dapB.
Step 5: 2,3,4,5-Tetrahydrodipicolinate => N-Succinyl-2-L-amino-6-oxoheptanedioate. Succinyl-CoA + 2,3,4,5-Tetrahydrodipicolinate + H2O <=> CoA + N-Succinyl-2-L-amino-6-oxoheptanedioate (R04365, EC 2.3.1.117). Catalysed by 2,3,4,5-tetrahydropyridine-2,6-dicarboxylate N-succinyltransferase: dapD (LQZ07_09795).
Step 6: N-Succinyl-2-L-amino-6-oxoheptanedioate => N-Succinyl-LL-2,6-diaminoheptanedioate. N-Succinyl-LL-2,6-diaminoheptanedioate + 2-Oxoglutarate <=> N-Succinyl-2-L-amino-6-oxoheptanedioate + L-Glutamate (R04475, EC 2.6.1.17). Catalysed by acetylornithine/N-succinyldiaminopimelate aminotransferase: LQZ07_03985.
Step 7: N-Succinyl-LL-2,6-diaminoheptanedioate => LL-2,6-Diaminoheptanedioate. N-Succinyl-LL-2,6-diaminoheptanedioate + H2O <=> Succinate + LL-2,6-Diaminoheptanedioate (R02734, EC 3.5.1.18). Catalysed by succinyl-diaminopimelate desuccinylase: dapE (LQZ07_08375).
Step 8: LL-2,6-Diaminoheptanedioate <=> meso-2,6-Diaminoheptanedioate (R02735, EC 5.1.1.7). Catalysed by diaminopimelate epimerase: dapF (LQZ07_23375).
Step 9: meso-2,6-Diaminoheptanedioate => L-Lysine. meso-2,6-Diaminoheptanedioate <=> L-Lysine + CO2 (R00451, EC 4.1.1.20). Catalysed by diaminopimelate decarboxylase: lysA (LQZ07_23380).

Methionine biosynthesis, aspartate => homoserine => methionine (module M00017, complete in this genome)
Step 1: L-Aspartate => 4-Phospho-L-aspartate. Reaction R00480 (LQZ07_17505, thrA, metL), as in step 1 of module M00016.
Step 2: 4-Phospho-L-aspartate => L-Aspartate 4-semialdehyde. Reaction R02291 (asd, LQZ07_15495), as in step 2 of module M00016.
Step 3: L-Aspartate 4-semialdehyde => L-Homoserine. L-Homoserine + NAD+ <=> L-Aspartate 4-semialdehyde + NADH + H+ (R01773, EC 1.1.1.3). Catalysed by bifunctional aspartokinase / homoserine dehydrogenase 1: thrA; bifunctional aspartokinase / homoserine dehydrogenase 2: metL. Alternatively: L-Homoserine + NADP+ <=> L-Aspartate 4-semialdehyde + NADPH + H+ (R01775, EC 1.1.1.3). Catalysed by bifunctional aspartokinase / homoserine dehydrogenase 1: thrA; bifunctional aspartokinase / homoserine dehydrogenase 2: metL.
Step 4: L-Homoserine => O-Succinyl-L-homoserine. Succinyl-CoA + L-Homoserine <=> CoA + O-Succinyl-L-homoserine (R01777, EC 2.3.1.46). Catalysed by homoserine O-succinyltransferase/O-acetyltransferase: metA (LQZ07_23115).
Step 5: O-Succinyl-L-homoserine => L-Cystathionine. O-Succinyl-L-homoserine + L-Cysteine <=> L-Cystathionine + Succinate (R03260, EC 2.5.1.48). Catalysed by cystathionine gamma-synthase: metB (LQZ07_01950).
Step 6: From the product of step 3: L-Homoserine => O-Phospho-L-homoserine. ATP + L-Homoserine <=> ADP + O-Phospho-L-homoserine (R01771, EC 2.7.1.39). Catalysed by homoserine kinase: thrB (LQZ07_05590).
Step 7: O-Phospho-L-homoserine => L-Cystathionine. Reaction R13363. No gene is listed for this step.
Step 8: L-Cystathionine => L-Homocysteine. L-Cystathionine + H2O <=> L-Homocysteine + Ammonia + Pyruvate (R01286, EC 4.4.1.13). Catalysed by cysteine-S-conjugate beta-lyase: LQZ07_15290.
Step 9: L-Homocysteine => L-Methionine. 5-Methyltetrahydrofolate + L-Homocysteine <=> Tetrahydrofolate + L-Methionine (R00946, EC 2.1.1.13). Catalysed by 5-methyltetrahydrofolate--homocysteine methyltransferase: metH (LQZ07_23110). Alternatively: 5-Methyltetrahydropteroyltri-L-glutamate + L-Homocysteine <=> Tetrahydropteroyltri-L-glutamate + L-Methionine (R04405, EC 2.1.1.14). Catalysed by 5-methyltetrahydropteroyltriglutamate--homocysteine methyltransferase: metE (LQZ07_20295).

Histidine biosynthesis, PRPP => histidine (module M00026, complete in this genome)
Step 1: 5-Phospho-alpha-D-ribose 1-diphosphate => 1-(5-Phospho-D-ribosyl)-ATP. 1-(5-Phospho-D-ribosyl)-ATP + Diphosphate <=> ATP + 5-Phospho-alpha-D-ribose 1-diphosphate (R01071, EC 2.4.2.17). Catalysed by ATP phosphoribosyltransferase: hisG (LQZ07_11670).
Step 2: 1-(5-Phospho-D-ribosyl)-ATP => Phosphoribosyl-AMP. 1-(5-Phospho-D-ribosyl)-ATP + H2O <=> Phosphoribosyl-AMP + Diphosphate (R04035, EC 3.6.1.31). Catalysed by phosphoribosyl-AMP cyclohydrolase / phosphoribosyl-ATP pyrophosphohydrolase: hisIE (LQZ07_11635).
Step 3: Phosphoribosyl-AMP => 5-(5-Phospho-D-ribosylaminoformimino)-1-(5-phosphoribosyl)-imidazole-4-carboxamide. Phosphoribosyl-AMP + H2O <=> 5-(5-Phospho-D-ribosylaminoformimino)-1-(5-phosphoribosyl)-imidazole-4-carboxamide (R04037, EC 3.5.4.19). Catalysed by phosphoribosyl-AMP cyclohydrolase / phosphoribosyl-ATP pyrophosphohydrolase: hisIE.
Step 4: 5-(5-Phospho-D-ribosylaminoformimino)-1-(5-phosphoribosyl)-imidazole-4-carboxamide <=> N-(5'-Phospho-D-1'-ribulosylformimino)-5-amino-1-(5''-phospho-D-ribosyl)-4-imidazolecarboxamide (R04640, EC 5.3.1.16). Catalysed by phosphoribosylformimino-5-aminoimidazole carboxamide ribotide isomerase: hisA (LQZ07_11645).
Step 5: N-(5'-Phospho-D-1'-ribulosylformimino)-5-amino-1-(5''-phospho-D-ribosyl)-4-imidazolecarboxamide => D-erythro-1-(Imidazol-4-yl)glycerol 3-phosphate. N-(5'-Phospho-D-1'-ribulosylformimino)-5-amino-1-(5''-phospho-D-ribosyl)-4-imidazolecarboxamide + L-Glutamine <=> D-erythro-1-(Imidazol-4-yl)glycerol 3-phosphate + 1-(5'-Phosphoribosyl)-5-amino-4-imidazolecarboxamide + L-Glutamate (R04558, EC 4.3.2.10). Catalysed by imidazole glycerol-phosphate synthase subunit HisF: hisF (LQZ07_11640); imidazole glycerol-phosphate synthase subunit HisH: hisH (LQZ07_11650).
Step 6: D-erythro-1-(Imidazol-4-yl)glycerol 3-phosphate => 3-(Imidazol-4-yl)-2-oxopropyl phosphate. D-erythro-1-(Imidazol-4-yl)glycerol 3-phosphate <=> 3-(Imidazol-4-yl)-2-oxopropyl phosphate + H2O (R03457, EC 4.2.1.19). Catalysed by imidazoleglycerol-phosphate dehydratase / histidinol-phosphatase: hisB (LQZ07_11655).
Step 7: 3-(Imidazol-4-yl)-2-oxopropyl phosphate => L-Histidinol phosphate. L-Histidinol phosphate + 2-Oxoglutarate <=> 3-(Imidazol-4-yl)-2-oxopropyl phosphate + L-Glutamate (R03243, EC 2.6.1.9). Catalysed by histidinol-phosphate aminotransferase: hisC (LQZ07_11660), hisC (LQZ07_16450).
Step 8: L-Histidinol phosphate => L-Histidinol. L-Histidinol phosphate + H2O <=> L-Histidinol + Orthophosphate (R03013, EC 3.1.3.15). Catalysed by imidazoleglycerol-phosphate dehydratase / histidinol-phosphatase: hisB.
Step 9: L-Histidinol => L-Histidinal. L-Histidinol + NAD+ <=> L-Histidinal + NADH + H+ (R03012, EC 1.1.1.23). Catalysed by histidinol dehydrogenase: hisD (LQZ07_11665).
Step 10: L-Histidinal => L-Histidine. L-Histidinal + H2O + NAD+ <=> L-Histidine + NADH + H+ (R01163, EC 1.1.1.23). Catalysed by histidinol dehydrogenase: hisD.

Shikimate pathway, phosphoenolpyruvate + erythrose-4P => chorismate (module M00022, complete in this genome)
Step 1: Phosphoenolpyruvate + D-Erythrose 4-phosphate => 2-Dehydro-3-deoxy-D-arabino-heptonate 7-phosphate. Phosphoenolpyruvate + D-Erythrose 4-phosphate + H2O <=> 2-Dehydro-3-deoxy-D-arabino-heptonate 7-phosphate + Orthophosphate (R01826, EC 2.5.1.54). Catalysed by 3-deoxy-7-phosphoheptulonate synthase: LQZ07_02940, LQZ07_06865.
Step 2: 2-Dehydro-3-deoxy-D-arabino-heptonate 7-phosphate => 3-Dehydroquinate. 2-Dehydro-3-deoxy-D-arabino-heptonate 7-phosphate <=> 3-Dehydroquinate + Orthophosphate (R03083, EC 4.2.3.4). Catalysed by 3-dehydroquinate synthase: aroB (LQZ07_03940).
Step 3: 3-Dehydroquinate => 3-Dehydroshikimate. 3-Dehydroquinate <=> 3-Dehydroshikimate + H2O (R03084, EC 4.2.1.10). Catalysed by 3-dehydroquinate dehydratase II: aroQ (LQZ07_22740).
Step 4: 3-Dehydroshikimate => Shikimate. Shikimate + NADP+ <=> 3-Dehydroshikimate + NADPH + H+ (R02413, EC 1.1.1.25). Catalysed by shikimate dehydrogenase: aroE (LQZ07_23250).
Step 5: Shikimate => Shikimate 3-phosphate. ATP + Shikimate <=> ADP + Shikimate 3-phosphate (R02412, EC 2.7.1.71). Catalysed by shikimate kinase: aroK (LQZ07_03935).
Step 6: Shikimate 3-phosphate => 5-O-(1-Carboxyvinyl)-3-phosphoshikimate. Phosphoenolpyruvate + Shikimate 3-phosphate <=> Orthophosphate + 5-O-(1-Carboxyvinyl)-3-phosphoshikimate (R03460, EC 2.5.1.19). Catalysed by 3-phosphoshikimate 1-carboxyvinyltransferase: aroA (LQZ07_16445).
Step 7: 5-O-(1-Carboxyvinyl)-3-phosphoshikimate => Chorismate. 5-O-(1-Carboxyvinyl)-3-phosphoshikimate <=> Chorismate + Orthophosphate (R01714, EC 4.2.3.5). Catalysed by chorismate synthase: aroC (LQZ07_15545).

Tryptophan biosynthesis, chorismate => tryptophan (module M00023, complete in this genome)
Step 1: Chorismate => Anthranilate. Chorismate + Ammonia <=> Anthranilate + Pyruvate + H2O (R00985, EC 4.1.3.27). Catalysed by anthranilate synthase component I: LQZ07_10015; anthranilate synthase component II: LQZ07_10010. Alternatively: Chorismate + L-Glutamine <=> Anthranilate + Pyruvate + L-Glutamate (R00986, EC 4.1.3.27). Catalysed by anthranilate synthase component I: LQZ07_10015; anthranilate synthase component II: LQZ07_10010.
Step 2: Anthranilate => N-(5-Phospho-D-ribosyl)anthranilate. N-(5-Phospho-D-ribosyl)anthranilate + Diphosphate <=> Anthranilate + 5-Phospho-alpha-D-ribose 1-diphosphate (R01073, EC 2.4.2.18). Catalysed by anthranilate phosphoribosyltransferase: trpD (LQZ07_10005).
Step 3: N-(5-Phospho-D-ribosyl)anthranilate <=> 1-(2-Carboxyphenylamino)-1-deoxy-D-ribulose 5-phosphate (R03509, EC 5.3.1.24). Catalysed by indole-3-glycerol phosphate synthase / phosphoribosylanthranilate isomerase: trpCF (LQZ07_10000).
Step 4: 1-(2-Carboxyphenylamino)-1-deoxy-D-ribulose 5-phosphate => Indoleglycerol phosphate. 1-(2-Carboxyphenylamino)-1-deoxy-D-ribulose 5-phosphate <=> Indoleglycerol phosphate + CO2 + H2O (R03508, EC 4.1.1.48). Catalysed by indole-3-glycerol phosphate synthase / phosphoribosylanthranilate isomerase: trpCF.
Step 5: Indoleglycerol phosphate => L-Tryptophan. L-Serine + Indoleglycerol phosphate <=> L-Tryptophan + D-Glyceraldehyde 3-phosphate + H2O (R02722, EC 4.2.1.20). Catalysed by tryptophan synthase alpha chain: trpA (LQZ07_09990); tryptophan synthase beta chain: trpB (LQZ07_09995).

Glycolysis, core module involving three-carbon compounds (module M00002, complete in this genome)
Step 1: Glycerone phosphate <=> D-Glyceraldehyde 3-phosphate. D-Glyceraldehyde 3-phosphate <=> Glycerone phosphate (R01015, EC 5.3.1.1). Catalysed by triosephosphate isomerase (TIM): tpiA (LQZ07_13160).
Step 2: D-Glyceraldehyde 3-phosphate <=> 3-Phospho-D-glyceroyl phosphate. D-Glyceraldehyde 3-phosphate + Orthophosphate + NAD+ <=> 3-Phospho-D-glyceroyl phosphate + NADH + H+ (R01061, EC 1.2.1.12). Catalysed by glyceraldehyde 3-phosphate dehydrogenase (phosphorylating): gap (LQZ07_12680).
Step 3: 3-Phospho-D-glyceroyl phosphate <=> 3-Phospho-D-glycerate. ATP + 3-Phospho-D-glycerate <=> ADP + 3-Phospho-D-glyceroyl phosphate (R01512, EC 2.7.2.3). Catalysed by phosphoglycerate kinase: LQZ07_05685.
Step 4: 3-Phospho-D-glycerate <=> 2-Phospho-D-glycerate. 2-Phospho-D-glycerate <=> 3-Phospho-D-glycerate (R01518, EC 5.4.2.12). Catalysed by 2,3-bisphosphoglycerate-independent phosphoglycerate mutase: gpmM (LQZ07_03575).
Step 5: 2-Phospho-D-glycerate <=> Phosphoenolpyruvate. 2-Phospho-D-glycerate <=> Phosphoenolpyruvate + H2O (R00658, EC 4.2.1.11). Catalysed by enolase 1/2/3: eno (LQZ07_17575).
Step 6: Phosphoenolpyruvate => Pyruvate. ATP + Pyruvate <=> ADP + Phosphoenolpyruvate (R00200, EC 2.7.1.40). Catalysed by pyruvate kinase: pykF (LQZ07_05560), pyk (LQZ07_24305).

Pentose phosphate pathway, non-oxidative phase, fructose-6P => ribose-5P (module M00007, complete in this genome)
Step 1: D-Fructose 6-phosphate + D-Glyceraldehyde 3-phosphate <=> D-Erythrose 4-phosphate + D-Xylulose 5-phosphate (R01067, EC 2.2.1.1). Catalysed by transketolase: tkt (LQZ07_02505), tkt (LQZ07_05675).
Step 2: D-Erythrose 4-phosphate + D-Fructose 6-phosphate <=> Sedoheptulose 7-phosphate + D-Glyceraldehyde 3-phosphate. Sedoheptulose 7-phosphate + D-Glyceraldehyde 3-phosphate <=> D-Erythrose 4-phosphate + D-Fructose 6-phosphate (R08575, EC 2.2.1.2). Catalysed by transaldolase: tal (LQZ07_02510), tal (LQZ07_10505).
Step 3: Sedoheptulose 7-phosphate + D-Glyceraldehyde 3-phosphate <=> D-Ribose 5-phosphate + D-Xylulose 5-phosphate (R01641, EC 2.2.1.1). Catalysed by transketolase: tkt.
Step 4: D-Xylulose 5-phosphate <=> D-Ribulose 5-phosphate. D-Ribulose 5-phosphate <=> D-Xylulose 5-phosphate (R01529, EC 5.1.3.1). Catalysed by ribulose-phosphate 3-epimerase: rpe (LQZ07_03960).
Step 5: D-Ribulose 5-phosphate <=> D-Ribose 5-phosphate. D-Ribose 5-phosphate <=> D-Ribulose 5-phosphate (R01056, EC 5.3.1.6). Catalysed by ribose 5-phosphate isomerase A: rpiA (LQZ07_05955).

Citrate cycle, first carbon oxidation, oxaloacetate => 2-oxoglutarate (module M00010, complete in this genome)
Step 1: Oxaloacetate + Acetyl-CoA => Citrate. Citrate + CoA <=> Acetyl-CoA + H2O + Oxaloacetate (R00351, EC 2.3.3.1, 2.3.3.5). Catalysed by citrate synthase: gltA (LQZ07_15010); 2-methylcitrate synthase: prpC (LQZ07_00360).
Step 2: Citrate => Isocitrate. Citrate <=> cis-Aconitate + H2O (R01325, EC 4.2.1.3). Catalysed by aconitate hydratase 2 / 2-methylisocitrate dehydratase: acnB (LQZ07_05220). Then: Isocitrate <=> cis-Aconitate + H2O (R01900, EC 4.2.1.3). Catalysed by aconitate hydratase 2 / 2-methylisocitrate dehydratase: acnB. Alternatively: Citrate <=> Isocitrate (R01324, EC 4.2.1.3). Catalysed by aconitate hydratase 2 / 2-methylisocitrate dehydratase: acnB.
Step 3: Isocitrate => 2-Oxoglutarate. Isocitrate + NADP+ <=> Oxalosuccinate + NADPH + H+ (R01899, EC 1.1.1.42). Catalysed by isocitrate dehydrogenase: icd (LQZ07_06550), LQZ07_12005. Then: Oxalosuccinate <=> 2-Oxoglutarate + CO2 (R00268, EC 1.1.1.42). Catalysed by isocitrate dehydrogenase: icd, LQZ07_12005. Alternatively: Isocitrate + NADP+ <=> 2-Oxoglutarate + CO2 + NADPH + H+ (R00267, EC 1.1.1.42). Catalysed by isocitrate dehydrogenase: icd, LQZ07_12005. Alternatively: Isocitrate + NAD+ <=> 2-Oxoglutarate + CO2 + NADH + H+ (R00709, EC 1.1.1.41). Catalysed by isocitrate dehydrogenase (NAD+): LQZ07_09705.

Isoleucine biosynthesis, pyruvate => 2-oxobutanoate (module M00535, complete in this genome)
Step 1: Pyruvate => (R)-2-Methylmalate. Acetyl-CoA + Pyruvate + H2O <=> (R)-2-Methylmalate + CoA (R07399, EC 2.3.3.21). Catalysed by (R)-citramalate synthase: LQZ07_11360.
Step 2: (R)-2-Methylmalate => 2-Methylmaleate. (R)-2-Methylmalate <=> 2-Methylmaleate + H2O (R03896, EC 4.2.1.35). Catalysed by 3-isopropylmalate/(R)-2-methylmalate dehydratase large subunit: leuC (LQZ07_11370); 3-isopropylmalate/(R)-2-methylmalate dehydratase small subunit: leuD (LQZ07_11365).
Step 3: 2-Methylmaleate => D-erythro-3-Methylmalate. 2-Methylmaleate + H2O <=> D-erythro-3-Methylmalate (R03898, EC 4.2.1.35). Catalysed by 3-isopropylmalate/(R)-2-methylmalate dehydratase large subunit: leuC; 3-isopropylmalate/(R)-2-methylmalate dehydratase small subunit: leuD.
Step 4: D-erythro-3-Methylmalate => 2-Oxobutanoate. 2-Oxobutanoate + CO2 + NADH + H+ <=> D-erythro-3-Methylmalate + NAD+ (R00994, EC 1.1.1.85). Catalysed by 3-isopropylmalate dehydrogenase: LQZ07_05775, leuB (LQZ07_15295), LQZ07_24000.

Serine biosynthesis, glycerate-3P => serine (module M00020, complete in this genome)
Step 1: 3-Phospho-D-glycerate <=> 3-Phosphonooxypyruvate. 3-Phospho-D-glycerate + NAD+ <=> 3-Phosphonooxypyruvate + NADH + H+ (R01513, EC 1.1.1.95). Catalysed by D-3-phosphoglycerate dehydrogenase / 2-oxoglutarate reductase: serA (LQZ07_05950), LQZ07_18330.
Step 2: 3-Phosphonooxypyruvate <=> O-Phospho-L-serine. O-Phospho-L-serine + 2-Oxoglutarate <=> 3-Phosphonooxypyruvate + L-Glutamate (R04173, EC 2.6.1.52). Catalysed by phosphoserine aminotransferase: serC (LQZ07_16455), LQZ07_18335.
Step 3: O-Phospho-L-serine => L-Serine. O-Phospho-L-serine + H2O <=> L-Serine + Orthophosphate (R00582, EC 3.1.3.3). Catalysed by phosphoserine phosphatase: serB (LQZ07_20385).

Phenylalanine biosynthesis, chorismate => phenylpyruvate => phenylalanine (module M00024, complete in this genome)
Step 1: Chorismate <=> Prephenate (R01715, EC 5.4.99.5). Catalysed by chorismate mutase / prephenate dehydratase: aroF (LQZ07_17390); chorismate mutase / prephenate dehydrogenase: tyrA (LQZ07_06870).
Step 2: Prephenate => Phenylpyruvate. Prephenate <=> Phenylpyruvate + H2O + CO2 (R01373, EC 4.2.1.51). Catalysed by chorismate mutase / prephenate dehydratase: aroF.
Step 3: Phenylpyruvate => L-Phenylalanine. L-Phenylalanine + 2-Oxoglutarate <=> Phenylpyruvate + L-Glutamate (R00694, EC 2.6.1.1, 2.6.1.57, 2.6.1.9). Catalysed by aspartate aminotransferase: LQZ07_21010; histidinol-phosphate aminotransferase: hisC; aromatic-amino-acid transaminase: LQZ07_13170.

Tyrosine biosynthesis, chorismate => HPP => tyrosine (module M00025, complete in this genome)
Step 1: Chorismate => Prephenate. Reaction R01715 (aroF, tyrA), as in step 1 of module M00024.
Step 2: Prephenate => 3-(4-Hydroxyphenyl)pyruvate. Prephenate + NAD+ <=> 3-(4-Hydroxyphenyl)pyruvate + CO2 + NADH + H+ (R01728, EC 1.3.1.12). Catalysed by chorismate mutase / prephenate dehydrogenase: tyrA.
Step 3: 3-(4-Hydroxyphenyl)pyruvate => L-Tyrosine. L-Tyrosine + 2-Oxoglutarate <=> 3-(4-Hydroxyphenyl)pyruvate + L-Glutamate (R00734, EC 2.6.1.1, 2.6.1.57, 2.6.1.9). Catalysed by aspartate aminotransferase: LQZ07_21010; histidinol-phosphate aminotransferase: hisC; aromatic-amino-acid transaminase: LQZ07_13170.

Proline biosynthesis, glutamate => proline (module M00015, complete in this genome)
Step 1: L-Glutamate => L-Glutamyl 5-phosphate. ATP + L-Glutamate <=> ADP + L-Glutamyl 5-phosphate (R00239, EC 2.7.2.11). Catalysed by glutamate 5-kinase: proB (LQZ07_17260).
Step 2: L-Glutamyl 5-phosphate => L-Glutamate 5-semialdehyde. L-Glutamate 5-semialdehyde + Orthophosphate + NADP+ <=> L-Glutamyl 5-phosphate + NADPH + H+ (R03313, EC 1.2.1.41). Catalysed by glutamate-5-semialdehyde dehydrogenase: LQZ07_17255.
Step 3: L-Glutamate 5-semialdehyde => (S)-1-Pyrroline-5-carboxylate. L-Glutamate 5-semialdehyde <=> (S)-1-Pyrroline-5-carboxylate + H2O (R03314). Non-enzymatic.
Step 4: (S)-1-Pyrroline-5-carboxylate => L-Proline. L-Proline + NADP+ <=> (S)-1-Pyrroline-5-carboxylate + NADPH + H+ (R01251, EC 1.5.1.2). Catalysed by pyrroline-5-carboxylate reductase: proC (LQZ07_20175).

Arginine biosynthesis, ornithine => arginine (module M00844, complete in this genome)
Step 1: Carbamoyl phosphate + L-Ornithine => L-Citrulline. Carbamoyl phosphate + L-Ornithine <=> Orthophosphate + L-Citrulline (R01398, EC 2.1.3.3). Catalysed by ornithine carbamoyltransferase: LQZ07_03675.
Step 2: L-Citrulline + L-Aspartate => N-(L-Arginino)succinate. ATP + L-Citrulline + L-Aspartate <=> AMP + Diphosphate + N-(L-Arginino)succinate (R01954, EC 6.3.4.5). Catalysed by argininosuccinate synthase: LQZ07_03680.
Step 3: N-(L-Arginino)succinate => L-Arginine + Fumarate. N-(L-Arginino)succinate <=> Fumarate + L-Arginine (R01086, EC 4.3.2.1). Catalysed by argininosuccinate lyase / amino-acid N-acetyltransferase: argH (LQZ07_03685).

Cysteine biosynthesis, serine => cysteine (module M00021, complete in this genome)
Step 1: L-Serine => O-Acetyl-L-serine. L-Serine + Acetyl-CoA <=> O-Acetyl-L-serine + CoA (R00586, EC 2.3.1.30). Catalysed by serine O-acetyltransferase: cysE (LQZ07_01870), LQZ07_21815.
Step 2: O-Acetyl-L-serine + Hydrogen sulfide => L-Cysteine. O-Acetyl-L-serine + Hydrogen sulfide <=> L-Cysteine + Acetate (R00897, EC 2.5.1.47). Catalysed by cysteine synthase: cysK (LQZ07_08400).

Ornithine biosynthesis, glutamate => ornithine (module M00028, partly present)
Step 1: L-Glutamate => N-Acetyl-L-glutamate. Acetyl-CoA + L-Glutamate <=> CoA + N-Acetyl-L-glutamate (R00259, EC 2.3.1.1). Catalysed by argininosuccinate lyase / amino-acid N-acetyltransferase: argH; amino-acid N-acetyltransferase: argA (LQZ07_01280).
Step 2: N-Acetyl-L-glutamate => N-Acetyl-L-glutamate 5-phosphate. ATP + N-Acetyl-L-glutamate <=> ADP + N-Acetyl-L-glutamate 5-phosphate (R02649, EC 2.7.2.8). Catalysed by acetylglutamate kinase: argB (LQZ07_03670).
Step 3: N-Acetyl-L-glutamate 5-phosphate => N-Acetyl-L-glutamate 5-semialdehyde. N-Acetyl-L-glutamate 5-semialdehyde + Orthophosphate + NADP+ <=> N-Acetyl-L-glutamate 5-phosphate + NADPH + H+ (R03443, EC 1.2.1.38). Catalysed by N-acetyl-gamma-glutamyl-phosphate reductase: argC (LQZ07_03665).
Step 4: N-Acetyl-L-glutamate 5-semialdehyde => N-Acetylornithine. N-Acetylornithine + 2-Oxoglutarate <=> N-Acetyl-L-glutamate 5-semialdehyde + L-Glutamate (R02283, EC 2.6.1.11). Catalysed by acetylornithine/N-succinyldiaminopimelate aminotransferase: LQZ07_03985.
Step 5: N-Acetylornithine => L-Ornithine. Reaction R00669 or R02282. No gene is listed for this step.

Cysteine biosynthesis, methionine => cysteine (module M00609, partly present)
Step 1: L-Methionine => S-Adenosyl-L-methionine. Orthophosphate + Diphosphate + S-Adenosyl-L-methionine <=> ATP + L-Methionine + H2O (R00177, EC 2.5.1.6). Catalysed by S-adenosylmethionine synthetase: metK (LQZ07_05660).
Step 2: S-Adenosyl-L-methionine => S-Adenosyl-L-homocysteine. Reaction R10404. No gene is listed for this step.
Step 3: S-Adenosyl-L-homocysteine => S-Ribosyl-L-homocysteine. S-Adenosyl-L-homocysteine + H2O <=> S-Ribosyl-L-homocysteine + Adenine (R00194, EC 3.2.2.9). Catalysed by adenosylhomocysteine nucleosidase: mtnN (LQZ07_21260).
Step 4: S-Ribosyl-L-homocysteine => L-Homocysteine. S-Ribosyl-L-homocysteine <=> (S)-4,5-Dihydroxypentane-2,3-dione + L-Homocysteine (R01291, EC 4.4.1.21). Catalysed by S-ribosylhomocysteine lyase: luxS (LQZ07_17415).
Step 5: L-Homocysteine => L-Cystathionine. Reaction R10305. No gene is listed for this step.
Step 6: L-Cystathionine => L-Cysteine. Reaction R01001. No gene is listed for this step.

Formaldehyde assimilation, ribulose monophosphate pathway (module M00345, partly present)
Step 1: D-Ribulose 5-phosphate + Formaldehyde <=> D-arabino-Hex-3-ulose 6-phosphate. Reaction R05338. No gene is listed for this step.
Step 2: D-arabino-Hex-3-ulose 6-phosphate <=> D-Fructose 6-phosphate. Reaction R05339. No gene is listed for this step.
Step 3: D-Fructose 6-phosphate <=> D-Fructose 1,6-bisphosphate. ATP + D-Fructose 6-phosphate <=> ADP + D-Fructose 1,6-bisphosphate (R00756, EC 2.7.1.11). Catalysed by 6-phosphofructokinase 1: pfkA (LQZ07_14955).
Step 4: D-Fructose 1,6-bisphosphate <=> D-Glyceraldehyde 3-phosphate. D-Fructose 1,6-bisphosphate <=> Glycerone phosphate + D-Glyceraldehyde 3-phosphate (R01068, EC 4.1.2.13). Catalysed by fructose-bisphosphate aldolase, class II: fbaA (LQZ07_05690).

Further reactions
* L-Threonine => 2-Oxobutanoate. L-Threonine <=> 2-Oxobutanoate + Ammonia (R00996, EC 4.3.1.19). Catalysed by threonine dehydratase: ilvA (LQZ07_03115).
* O-Phospho-L-homoserine => L-Threonine. O-Phospho-L-homoserine + H2O <=> L-Threonine + Orthophosphate (R01466, EC 4.2.3.1). Catalysed by threonine synthase: thrC (LQZ07_05595).
* Prephenate => L-Arogenate. Oxaloacetate + L-Arogenate <=> L-Aspartate + Prephenate (R01731, EC 2.6.1.57). Catalysed by aromatic-amino-acid transaminase: LQZ07_13170.
* L-Arogenate => L-Phenylalanine. L-Arogenate <=> L-Phenylalanine + H2O + CO2 (R00691, EC 4.2.1.51). Catalysed by chorismate mutase / prephenate dehydratase: aroF.
* D-Ribose 5-phosphate => 5-Phospho-alpha-D-ribose 1-diphosphate. ATP + D-Ribose 5-phosphate <=> AMP + 5-Phospho-alpha-D-ribose 1-diphosphate (R01049, EC 2.7.6.1). Catalysed by ribose-phosphate pyrophosphokinase: LQZ07_16990.
* 3-Methyl-2-oxobutanoic acid => alpha-Isopropylmalate. alpha-Isopropylmalate + CoA <=> Acetyl-CoA + 3-Methyl-2-oxobutanoic acid + H2O (R01213, EC 2.3.3.13). Catalysed by 2-isopropylmalate synthase: leuA (LQZ07_04690), leuA (LQZ07_22985).
* alpha-Isopropylmalate => (2R,3S)-3-Isopropylmalate. (2R,3S)-3-Isopropylmalate <=> alpha-Isopropylmalate (R10170, EC 4.2.1.33). Catalysed by 3-isopropylmalate/(R)-2-methylmalate dehydratase large subunit: leuC; 3-isopropylmalate/(R)-2-methylmalate dehydratase small subunit: leuD.
* (2R,3S)-3-Isopropylmalate => 4-Methyl-2-oxopentanoate. (2R,3S)-3-Isopropylmalate + NAD+ <=> 4-Methyl-2-oxopentanoate + CO2 + NADH + H+ (R10052, EC 1.1.1.85). Catalysed by 3-isopropylmalate dehydrogenase: LQZ07_05775, leuB, LQZ07_24000.
* L-Aspartate <=> Oxaloacetate. L-Aspartate + 2-Oxoglutarate <=> Oxaloacetate + L-Glutamate (R00355, EC 2.6.1.1). Catalysed by aspartate aminotransferase: LQZ07_21010.
* L-Aspartate => L-Asparagine. ATP + L-Aspartate + L-Glutamine + H2O <=> AMP + Diphosphate + L-Asparagine + L-Glutamate (R00578, EC 6.3.5.4). Catalysed by asparagine synthase (glutamine-hydrolysing): asnB (LQZ07_11500).
* L-Glutamate => L-Glutamine. ATP + L-Glutamate + Ammonia <=> ADP + Orthophosphate + L-Glutamine (R00253, EC 6.3.1.2). Catalysed by glutamine synthetase: glnA (LQZ07_01040), LQZ07_01375, LQZ07_01380.
* L-Glutamine => L-Glutamate. 2 L-Glutamate + NADP+ <=> L-Glutamine + 2-Oxoglutarate + NADPH + H+ (R00114, EC 1.4.1.13). Catalysed by glutamate synthase (NADPH) large chain: gltB (LQZ07_12090); glutamate synthase (NADPH) small chain: LQZ07_12095.
* L-Threonine <=> Glycine. L-Threonine <=> Glycine + Acetaldehyde (R00751, EC 4.1.2.48). Catalysed by threonine aldolase: ltaE (LQZ07_17335).
* Glycine <=> L-Serine. 5,10-Methylenetetrahydrofolate + Glycine + H2O <=> Tetrahydrofolate + L-Serine (R00945, EC 2.1.2.1). Catalysed by glycine hydroxymethyltransferase: LQZ07_18185.
* L-Serine => Pyruvate. L-Serine <=> Pyruvate + Ammonia (R00220, EC 4.3.1.17, 4.3.1.19). Catalysed by L-serine dehydratase: LQZ07_14590; threonine dehydratase: ilvA.
* 2-Oxoglutarate <=> L-Glutamate. L-Alanine + 2-Oxoglutarate <=> Pyruvate + L-Glutamate (R00258, EC 2.6.1.2). Catalysed by alanine-synthesizing transaminase: LQZ07_16505.
* (S)-1-Pyrroline-5-carboxylate => L-Proline. L-Proline + NAD+ <=> (S)-1-Pyrroline-5-carboxylate + NADH + H+ (R01248, EC 1.5.1.2). Catalysed by pyrroline-5-carboxylate reductase: proC.
* O-Phospho-L-serine => L-Cysteine. O-Phospho-L-serine + Hydrogen sulfide <=> L-Cysteine + Orthophosphate (R07274, EC 2.5.1.47). Catalysed by cysteine synthase: cysK.
* L-Histidinol => L-Histidine. L-Histidinol + 2 NAD+ + H2O <=> L-Histidine + 2 NADH + 2 H+ (R01158, EC 1.1.1.23). Catalysed by histidinol dehydrogenase: hisD.
* L-Leucine <=> 4-Methyl-2-oxopentanoate. L-Leucine + 2-Oxoglutarate <=> 4-Methyl-2-oxopentanoate + L-Glutamate (R01090, EC 2.6.1.42). Catalysed by branched-chain amino acid aminotransferase: LQZ07_17860.

Modules complete in this genome
* Valine/isoleucine biosynthesis, pyruvate => valine / 2-oxobutanoate => isoleucine (M00019)
* Serine biosynthesis, glycerate-3P => serine (M00020)
* Cysteine biosynthesis, serine => cysteine (M00021)
* Shikimate pathway, phosphoenolpyruvate + erythrose-4P => chorismate (M00022)
* Tryptophan biosynthesis, chorismate => tryptophan (M00023)
* Phenylalanine biosynthesis, chorismate => phenylpyruvate => phenylalanine (M00024)
* Tyrosine biosynthesis, chorismate => HPP => tyrosine (M00025)
* Histidine biosynthesis, PRPP => histidine (M00026)
* Citrate cycle, first carbon oxidation, oxaloacetate => 2-oxoglutarate (M00010)
* Glycolysis, core module involving three-carbon compounds (M00002)
* PRPP biosynthesis, ribose-5P => PRPP (M00005)
* Pentose phosphate pathway, non-oxidative phase, fructose-6P => ribose-5P (M00007)
* Proline biosynthesis, glutamate => proline (M00015)
* Lysine biosynthesis, succinyl-DAP pathway, aspartate => lysine (M00016)
* Methionine biosynthesis, aspartate => homoserine => methionine (M00017)
* Threonine biosynthesis, aspartate => homoserine => threonine (M00018)
* Isoleucine biosynthesis, pyruvate => 2-oxobutanoate (M00535)
* Isoleucine biosynthesis, threonine => 2-oxobutanoate => isoleucine (M00570)
* Leucine biosynthesis, 2-oxoisovalerate => 2-oxoisocaproate (M00432)
* Arginine biosynthesis, ornithine => arginine (M00844)
